# Cardiolipin Biosynthesis CL(a-13:0/i-13:0/a-21:0/i-16:0) (SMP0045659, PW046565)

Organism: Homo sapiens
Category: Disease

## Description
Cardiolipin (CL) is an important component of the inner mitochondrial membrane where it constitutes about 20% of the total lipid composition. It is essential for the optimal function of numerous enzymes that are involved in mitochondrial energy metabolism. (Wikipedia) Cardiolipin biosynthesis occurs mainly in the mitochondria, but there also exists an alternative synthesis route for CDP-diacylglycerol that takes place in the endoplasmic reticulum. This second route may supplement this pathway. All membrane-localized enzymes are coloured dark green in the image. First, dihydroxyacetone phosphate (or glycerone phosphate) from glycolysis is used by the cytosolic enzyme glycerol-3-phosphate dehydrogenase [NAD(+)] to synthesize sn-glycerol 3-phosphate. Second, the mitochondrial outer membrane enzyme glycerol-3-phosphate acyltransferase esterifies an acyl-group to the sn-1 position of sn-glycerol 3-phosphate to form 1-acyl-sn-glycerol 3-phosphate (lysophosphatidic acid or LPA). Third, the enzyme 1-acyl-sn-glycerol-3-phosphate acyltransferase converts LPA into phosphatidic acid (PA or 1,2-diacyl-sn-glycerol 3-phosphate) by esterifying an acyl-group to the sn-2 position of the glycerol backbone. PA is then transferred to the inner mitochondrial membrane to continue cardiolipin synthesis. Fourth, magnesium-dependent phosphatidate cytidylyltransferase catalyzes the conversion of PA into CDP-diacylglycerol. Fifth, CDP-diacylglycerol--glycerol-3-phosphate 3-phosphatidyltransferase synthesizes phosphatidylglycerophosphate (PGP). Sixth, phosphatidylglycerophosphatase and protein-tyrosine phosphatase dephosphorylates PGP to form phosphatidylglycerol (PG). Last, cardiolipin synthase catalyzes the synthesis of cardiolipin by transferring a phosphatidyl group from a second CDP-diacylglycerol to PG. It requires a divalent metal cation cofactor. Newly synthesized cardiolipins undergo remodeling, a process carried out by the enzyme tafazzin. A mutated tafazzin gene disrupts this post-synthetic remodeling and causes Barth syndrome (BTHS), an X-linked human disease (PMID: 16973164). BTHS patients seem to lack acyl specificity and consequently, many potential cardiolipin species can exist (PMID: 16226238).

## Reactions
1. NADH + Dihydroxyacetone phosphate + Hydrogen Ion => NAD + Glycerol 3-phosphate; catalysed by Glycerol-3-phosphate dehydrogenase [NAD(+)], cytoplasmic (GPD1)
2. Anteisotridecanoyl-CoA + Glycerol 3-phosphate => Coenzyme A + LPA(a-13:0/0:0); catalysed by Glycerol-3-phosphate acyltransferase 1, mitochondrial (GPAM)
3. LPA(a-13:0/0:0) + Isotridecanoyl-CoA => Coenzyme A + PA(a-13:0/i-13:0); catalysed by 1-acyl-sn-glycerol-3-phosphate acyltransferase epsilon (AGPAT5)
4. Cytidine triphosphate + PA(a-13:0/i-13:0) => CDP-DG(a-13:0/i-13:0) + Pyrophosphate; catalysed by Phosphatidate cytidylyltransferase 2 (CDS2); EC 2.7.7.41
5. CDP-DG(a-13:0/i-13:0) + Glycerol 3-phosphate => Cytidine monophosphate + PGP(a-13:0/i-13:0); catalysed by CDP-diacylglycerol--glycerol-3-phosphate 3-phosphatidyltransferase, mitochondrial (PGS1); EC 2.7.8.5
6. PGP(a-13:0/i-13:0) + Water => PG(a-13:0/i-13:0) + Phosphate; catalysed by Phosphatidylglycerophosphatase and protein-tyrosine phosphatase 1 (PTPMT1)
7. PG(a-13:0/i-13:0) + CDP-DG(a-21:0/i-16:0) => Cytidine monophosphate + CL(a-13:0/i-13:0/a-21:0/i-16:0); catalysed by Cardiolipin synthase (CRLS1)

## Linked pathways
Glycolysis via Dihydroxyacetone phosphate

## Proteins
Phosphatidate cytidylyltransferase 2 (CDS2, O95674); Cardiolipin synthase (CRLS1, Q9UJA2); CDP-diacylglycerol--glycerol-3-phosphate 3-phosphatidyltransferase, mitochondrial (PGS1, Q32NB8); Glycerol-3-phosphate acyltransferase 1, mitochondrial (GPAM, Q9HCL2); Glycerol-3-phosphate dehydrogenase [NAD(+)], cytoplasmic (GPD1, P21695); Phosphatidylglycerophosphatase and protein-tyrosine phosphatase 1 (PTPMT1, Q8WUK0); 1-acyl-sn-glycerol-3-phosphate acyltransferase epsilon (AGPAT5, Q9NUQ2)

## Metabolites
Anteisotridecanoyl-CoA; CDP-DG(a-13:0/i-13:0); CDP-DG(a-21:0/i-16:0); CL(a-13:0/i-13:0/a-21:0/i-16:0); Coenzyme A; Cytidine monophosphate; Cytidine triphosphate; Dihydroxyacetone phosphate; Glycerol 3-phosphate; Hydrogen Ion; Isotridecanoyl-CoA; LPA(a-13:0/0:0); NAD; NADH; PA(a-13:0/i-13:0); PG(a-13:0/i-13:0); PGP(a-13:0/i-13:0); Phosphate; Pyrophosphate; Water

## References
PMID 16678169, PMID 21173190, PMID 22409430, PMID 18238778, PMID 16460752, PMID 24549054, PMID 7772607, PMID 14702039, PMID 17974005